Pathway: Fatty acid metabolism - Quatrionicoccus australiensis
KEGG pathway qau01212
Organism: Quatrionicoccus australiensis (Prokaryotes > Bacteria > Betaproteobacteria > Quatrionicoccus)
Genes are placed on KEGG's reference pathway by orthology. The organism may not use every step.
Class: Pathway map

Fatty acid biosynthesis, elongation (module M00083, complete in this genome)
1) Acetyl-[acyl-carrier protein] + Malonyl-[acyl-carrier protein] => Acetoacetyl-[acp]. Acetyl-[acyl-carrier protein] + Malonyl-[acyl-carrier protein] <=> Acetoacetyl-[acp] + CO2 + Acyl-carrier protein (R04355, EC 2.3.1.179, 2.3.1.41). Catalysed by 3-oxoacyl-[acyl-carrier-protein] synthase I: KI612_10300, KI612_19750; 3-oxoacyl-[acyl-carrier-protein] synthase II: fabF (KI612_09305), KI612_19690.
2) Acetoacetyl-[acp] => (3R)-3-Hydroxybutanoyl-[acyl-carrier protein]. (3R)-3-Hydroxybutanoyl-[acyl-carrier protein] + NADP+ <=> Acetoacetyl-[acp] + NADPH + H+ (R04533, EC 1.1.1.100). Catalysed by 3-oxoacyl-[acyl-carrier protein] reductase: fabG (KI612_09295), fabG (KI612_19765).
3) (3R)-3-Hydroxybutanoyl-[acyl-carrier protein] => But-2-enoyl-[acyl-carrier protein]. (3R)-3-Hydroxybutanoyl-[acyl-carrier protein] <=> But-2-enoyl-[acyl-carrier protein] + H2O (R04428, EC 4.2.1.59). Catalysed by 3-hydroxyacyl-[acyl-carrier-protein] dehydratase: fabZ (KI612_12100).
4) But-2-enoyl-[acyl-carrier protein] => Butyryl-[acp]. Butyryl-[acp] + NAD+ <=> But-2-enoyl-[acyl-carrier protein] + NADH + H+ (R04429, EC 1.3.1.9). Catalysed by enoyl-[acyl-carrier protein] reductase I: fabI (KI612_08635), fabI (KI612_15525). Alternatively: Butyryl-[acp] + NADP+ <=> But-2-enoyl-[acyl-carrier protein] + NADPH + H+ (R04430, EC 1.3.1.10). Catalysed by enoyl-[acyl-carrier protein] reductase I: fabI.
5) Butyryl-[acp] + Malonyl-[acyl-carrier protein] => 3-Oxohexanoyl-[acp]. Butyryl-[acp] + Malonyl-[acyl-carrier protein] <=> 3-Oxohexanoyl-[acp] + CO2 + Acyl-carrier protein (R04952, EC 2.3.1.179, 2.3.1.41). Catalysed by 3-oxoacyl-[acyl-carrier-protein] synthase I: KI612_10300, KI612_19750; 3-oxoacyl-[acyl-carrier-protein] synthase II: fabF, KI612_19690.
6) 3-Oxohexanoyl-[acp] => (3R)-3-Hydroxyhexanoyl-[acyl-carrier protein]. (3R)-3-Hydroxyhexanoyl-[acyl-carrier protein] + NADP+ <=> 3-Oxohexanoyl-[acp] + NADPH + H+ (R04953, EC 1.1.1.100). Catalysed by 3-oxoacyl-[acyl-carrier protein] reductase: fabG.
7) (3R)-3-Hydroxyhexanoyl-[acyl-carrier protein] => trans-Hex-2-enoyl-[acp]. (3R)-3-Hydroxyhexanoyl-[acyl-carrier protein] <=> trans-Hex-2-enoyl-[acp] + H2O (R04954, EC 4.2.1.59). Catalysed by 3-hydroxyacyl-[acyl-carrier-protein] dehydratase: fabZ.
8) trans-Hex-2-enoyl-[acp] => Hexanoyl-[acp]. Hexanoyl-[acp] + NAD+ <=> trans-Hex-2-enoyl-[acp] + NADH + H+ (R04955, EC 1.3.1.9). Catalysed by enoyl-[acyl-carrier protein] reductase I: fabI. Alternatively: Hexanoyl-[acp] + NADP+ <=> trans-Hex-2-enoyl-[acp] + NADPH + H+ (R04956, EC 1.3.1.10). Catalysed by enoyl-[acyl-carrier protein] reductase I: fabI.
9) Hexanoyl-[acp] + Malonyl-[acyl-carrier protein] => 3-Oxooctanoyl-[acp]. Hexanoyl-[acp] + Malonyl-[acyl-carrier protein] <=> 3-Oxooctanoyl-[acp] + CO2 + Acyl-carrier protein (R04957, EC 2.3.1.179, 2.3.1.41). Catalysed by 3-oxoacyl-[acyl-carrier-protein] synthase I: KI612_10300, KI612_19750; 3-oxoacyl-[acyl-carrier-protein] synthase II: fabF, KI612_19690.
10) 3-Oxooctanoyl-[acp] => (3R)-3-Hydroxyoctanoyl-[acyl-carrier protein]. (3R)-3-Hydroxyoctanoyl-[acyl-carrier protein] + NADP+ <=> 3-Oxooctanoyl-[acp] + NADPH + H+ (R04536, EC 1.1.1.100). Catalysed by 3-oxoacyl-[acyl-carrier protein] reductase: fabG.
11) (3R)-3-Hydroxyoctanoyl-[acyl-carrier protein] => trans-Oct-2-enoyl-[acp]. (3R)-3-Hydroxyoctanoyl-[acyl-carrier protein] <=> trans-Oct-2-enoyl-[acp] + H2O (R04537, EC 4.2.1.59). Catalysed by 3-hydroxyacyl-[acyl-carrier-protein] dehydratase: fabZ.
12) trans-Oct-2-enoyl-[acp] => Octanoyl-[acp]. Octanoyl-[acp] + NAD+ <=> trans-Oct-2-enoyl-[acp] + NADH + H+ (R04958, EC 1.3.1.9). Catalysed by enoyl-[acyl-carrier protein] reductase I: fabI. Alternatively: Octanoyl-[acp] + NADP+ <=> trans-Oct-2-enoyl-[acp] + NADPH + H+ (R04959, EC 1.3.1.10). Catalysed by enoyl-[acyl-carrier protein] reductase I: fabI.
13) Octanoyl-[acp] + Malonyl-[acyl-carrier protein] => 3-Oxodecanoyl-[acp]. Octanoyl-[acp] + Malonyl-[acyl-carrier protein] <=> 3-Oxodecanoyl-[acp] + CO2 + Acyl-carrier protein (R04960, EC 2.3.1.179, 2.3.1.41). Catalysed by 3-oxoacyl-[acyl-carrier-protein] synthase I: KI612_10300, KI612_19750; 3-oxoacyl-[acyl-carrier-protein] synthase II: fabF, KI612_19690.
14) 3-Oxodecanoyl-[acp] => (3R)-3-Hydroxydecanoyl-[acyl-carrier protein]. (3R)-3-Hydroxydecanoyl-[acyl-carrier protein] + NADP+ <=> 3-Oxodecanoyl-[acp] + NADPH (R04534, EC 1.1.1.100). Catalysed by 3-oxoacyl-[acyl-carrier protein] reductase: fabG.
15) (3R)-3-Hydroxydecanoyl-[acyl-carrier protein] => trans-Dec-2-enoyl-[acp]. (3R)-3-Hydroxydecanoyl-[acyl-carrier protein] <=> trans-Dec-2-enoyl-[acp] + H2O (R04535, EC 4.2.1.59). Catalysed by 3-hydroxyacyl-[acyl-carrier-protein] dehydratase: fabZ.
16) trans-Dec-2-enoyl-[acp] => Decanoyl-[acp]. Decanoyl-[acp] + NAD+ <=> trans-Dec-2-enoyl-[acp] + NADH + H+ (R04961, EC 1.3.1.9). Catalysed by enoyl-[acyl-carrier protein] reductase I: fabI. Alternatively: Decanoyl-[acp] + NADP+ <=> trans-Dec-2-enoyl-[acp] + NADPH + H+ (R04962, EC 1.3.1.10). Catalysed by enoyl-[acyl-carrier protein] reductase I: fabI.
17) Decanoyl-[acp] + Malonyl-[acyl-carrier protein] => 3-Oxododecanoyl-[acp]. Decanoyl-[acp] + Malonyl-[acyl-carrier protein] <=> 3-Oxododecanoyl-[acp] + CO2 + Acyl-carrier protein (R04963, EC 2.3.1.179, 2.3.1.41). Catalysed by 3-oxoacyl-[acyl-carrier-protein] synthase I: KI612_10300, KI612_19750; 3-oxoacyl-[acyl-carrier-protein] synthase II: fabF, KI612_19690.
18) 3-Oxododecanoyl-[acp] => (3R)-3-Hydroxydodecanoyl-[acyl-carrier protein]. (3R)-3-Hydroxydodecanoyl-[acyl-carrier protein] + NADP+ <=> 3-Oxododecanoyl-[acp] + NADPH + H+ (R04964, EC 1.1.1.100). Catalysed by 3-oxoacyl-[acyl-carrier protein] reductase: fabG.
19) (3R)-3-Hydroxydodecanoyl-[acyl-carrier protein] => trans-Dodec-2-enoyl-[acp]. (3R)-3-Hydroxydodecanoyl-[acyl-carrier protein] <=> trans-Dodec-2-enoyl-[acp] + H2O (R04965, EC 4.2.1.59). Catalysed by 3-hydroxyacyl-[acyl-carrier-protein] dehydratase: fabZ.
20) trans-Dodec-2-enoyl-[acp] => Dodecanoyl-[acyl-carrier protein]. Dodecanoyl-[acyl-carrier protein] + NAD+ <=> trans-Dodec-2-enoyl-[acp] + NADH + H+ (R04724, EC 1.3.1.9). Catalysed by enoyl-[acyl-carrier protein] reductase I: fabI. Alternatively: Dodecanoyl-[acyl-carrier protein] + NADP+ <=> trans-Dodec-2-enoyl-[acp] + NADPH + H+ (R04725, EC 1.3.1.10). Catalysed by enoyl-[acyl-carrier protein] reductase I: fabI.
21) Dodecanoyl-[acyl-carrier protein] + Malonyl-[acyl-carrier protein] => 3-Oxotetradecanoyl-[acp]. Dodecanoyl-[acyl-carrier protein] + Malonyl-[acyl-carrier protein] <=> 3-Oxotetradecanoyl-[acp] + CO2 + Acyl-carrier protein (R04726, EC 2.3.1.179, 2.3.1.41). Catalysed by 3-oxoacyl-[acyl-carrier-protein] synthase I: KI612_10300, KI612_19750; 3-oxoacyl-[acyl-carrier-protein] synthase II: fabF, KI612_19690.
22) 3-Oxotetradecanoyl-[acp] => (3R)-3-Hydroxytetradecanoyl-[acyl-carrier protein]. (3R)-3-Hydroxytetradecanoyl-[acyl-carrier protein] + NADP+ <=> 3-Oxotetradecanoyl-[acp] + NADPH + H+ (R04566, EC 1.1.1.100). Catalysed by 3-oxoacyl-[acyl-carrier protein] reductase: fabG.
23) (3R)-3-Hydroxytetradecanoyl-[acyl-carrier protein] => trans-Tetradec-2-enoyl-[acp]. (3R)-3-Hydroxytetradecanoyl-[acyl-carrier protein] <=> trans-Tetradec-2-enoyl-[acp] + H2O (R04568, EC 4.2.1.59). Catalysed by 3-hydroxyacyl-[acyl-carrier-protein] dehydratase: fabZ.
24) trans-Tetradec-2-enoyl-[acp] => Tetradecanoyl-[acp]. Tetradecanoyl-[acp] + NAD+ <=> trans-Tetradec-2-enoyl-[acp] + NADH + H+ (R04966, EC 1.3.1.9). Catalysed by enoyl-[acyl-carrier protein] reductase I: fabI. Alternatively: Tetradecanoyl-[acp] + NADP+ <=> trans-Tetradec-2-enoyl-[acp] + NADPH + H+ (R04967, EC 1.3.1.10). Catalysed by enoyl-[acyl-carrier protein] reductase I: fabI.
25) Tetradecanoyl-[acp] + Malonyl-[acyl-carrier protein] => 3-Oxohexadecanoyl-[acp]. Tetradecanoyl-[acp] + Malonyl-[acyl-carrier protein] <=> 3-Oxohexadecanoyl-[acp] + CO2 + Acyl-carrier protein (R04968, EC 2.3.1.179, 2.3.1.41). Catalysed by 3-oxoacyl-[acyl-carrier-protein] synthase I: KI612_10300, KI612_19750; 3-oxoacyl-[acyl-carrier-protein] synthase II: fabF, KI612_19690.
26) 3-Oxohexadecanoyl-[acp] => (3R)-3-Hydroxypalmitoyl-[acyl-carrier protein]. (3R)-3-Hydroxypalmitoyl-[acyl-carrier protein] + NADP+ <=> 3-Oxohexadecanoyl-[acp] + NADPH + H+ (R04543, EC 1.1.1.100). Catalysed by 3-oxoacyl-[acyl-carrier protein] reductase: fabG.
27) (3R)-3-Hydroxypalmitoyl-[acyl-carrier protein] => trans-Hexadec-2-enoyl-[acp]. (3R)-3-Hydroxypalmitoyl-[acyl-carrier protein] <=> trans-Hexadec-2-enoyl-[acp] + H2O (R04544, EC 4.2.1.59). Catalysed by 3-hydroxyacyl-[acyl-carrier-protein] dehydratase: fabZ.
28) trans-Hexadec-2-enoyl-[acp] => Hexadecanoyl-[acp]. Hexadecanoyl-[acp] + NAD+ <=> trans-Hexadec-2-enoyl-[acp] + NADH + H+ (R04969, EC 1.3.1.9). Catalysed by enoyl-[acyl-carrier protein] reductase I: fabI. Alternatively: Hexadecanoyl-[acp] + NADP+ <=> trans-Hexadec-2-enoyl-[acp] + NADPH + H+ (R04970, EC 1.3.1.10). Catalysed by enoyl-[acyl-carrier protein] reductase I: fabI.

beta-Oxidation (module M00087, complete in this genome)
1) Palmitoyl-CoA => trans-Hexadec-2-enoyl-CoA. Palmitoyl-CoA + FAD <=> trans-Hexadec-2-enoyl-CoA + FADH2 (R01279, EC 1.3.99.-). Catalysed by acyl-CoA dehydrogenase: KI612_13320.
2) trans-Hexadec-2-enoyl-CoA <=> (S)-3-Hydroxyhexadecanoyl-CoA. (S)-3-Hydroxyhexadecanoyl-CoA <=> trans-Hexadec-2-enoyl-CoA + H2O (R04738, EC 4.2.1.17). Catalysed by enoyl-CoA hydratase: KI612_00790, KI612_07160; 3-hydroxyacyl-CoA dehydrogenase / enoyl-CoA hydratase / 3-hydroxybutyryl-CoA epimerase: KI612_13305.
3) (S)-3-Hydroxyhexadecanoyl-CoA <=> 3-Oxopalmitoyl-CoA. (S)-3-Hydroxyhexadecanoyl-CoA + NAD+ <=> 3-Oxopalmitoyl-CoA + NADH + H+ (R04737, EC 1.1.1.35). Catalysed by 3-hydroxyacyl-CoA dehydrogenase / enoyl-CoA hydratase / 3-hydroxybutyryl-CoA epimerase: KI612_13305; 3-hydroxyacyl-CoA dehydrogenase: KI612_12320, KI612_13220.
4) 3-Oxopalmitoyl-CoA <=> Tetradecanoyl-CoA + Acetyl-CoA. Tetradecanoyl-CoA + Acetyl-CoA <=> CoA + 3-Oxopalmitoyl-CoA (R03991, EC 2.3.1.16). Catalysed by acetyl-CoA acyltransferase: KI612_12325, KI612_13215.
5) Tetradecanoyl-CoA => trans-Tetradec-2-enoyl-CoA. Tetradecanoyl-CoA + FAD <=> trans-Tetradec-2-enoyl-CoA + FADH2 (R03990, EC 1.3.99.-). Catalysed by acyl-CoA dehydrogenase: KI612_13320.
6) trans-Tetradec-2-enoyl-CoA <=> (S)-3-Hydroxytetradecanoyl-CoA. (S)-3-Hydroxytetradecanoyl-CoA <=> trans-Tetradec-2-enoyl-CoA + H2O (R04740, EC 4.2.1.17). Catalysed by enoyl-CoA hydratase: KI612_00790, KI612_07160; 3-hydroxyacyl-CoA dehydrogenase / enoyl-CoA hydratase / 3-hydroxybutyryl-CoA epimerase: KI612_13305.
7) (S)-3-Hydroxytetradecanoyl-CoA <=> 3-Oxotetradecanoyl-CoA. (S)-3-Hydroxytetradecanoyl-CoA + NAD+ <=> 3-Oxotetradecanoyl-CoA + NADH (R04739, EC 1.1.1.35). Catalysed by 3-hydroxyacyl-CoA dehydrogenase / enoyl-CoA hydratase / 3-hydroxybutyryl-CoA epimerase: KI612_13305; 3-hydroxyacyl-CoA dehydrogenase: KI612_12320, KI612_13220.
8) 3-Oxotetradecanoyl-CoA <=> Lauroyl-CoA + Acetyl-CoA. Lauroyl-CoA + Acetyl-CoA <=> CoA + 3-Oxotetradecanoyl-CoA (R03858, EC 2.3.1.16). Catalysed by acetyl-CoA acyltransferase: KI612_12325, KI612_13215.
9) Lauroyl-CoA => 2-trans-Dodecenoyl-CoA. Lauroyl-CoA + FAD <=> 2-trans-Dodecenoyl-CoA + FADH2 (R03857, EC 1.3.99.-). Catalysed by acyl-CoA dehydrogenase: KI612_13320.
10) 2-trans-Dodecenoyl-CoA <=> (S)-3-Hydroxydodecanoyl-CoA. (S)-3-Hydroxydodecanoyl-CoA <=> 2-trans-Dodecenoyl-CoA + H2O (R04170, EC 4.2.1.17). Catalysed by enoyl-CoA hydratase: KI612_00790, KI612_07160; 3-hydroxyacyl-CoA dehydrogenase / enoyl-CoA hydratase / 3-hydroxybutyryl-CoA epimerase: KI612_13305.
11) (S)-3-Hydroxydodecanoyl-CoA <=> 3-Oxododecanoyl-CoA. (S)-3-Hydroxydodecanoyl-CoA + NAD+ <=> 3-Oxododecanoyl-CoA + NADH + H+ (R04741, EC 1.1.1.35). Catalysed by 3-hydroxyacyl-CoA dehydrogenase / enoyl-CoA hydratase / 3-hydroxybutyryl-CoA epimerase: KI612_13305; 3-hydroxyacyl-CoA dehydrogenase: KI612_12320, KI612_13220.
12) 3-Oxododecanoyl-CoA <=> Decanoyl-CoA + Acetyl-CoA. Decanoyl-CoA + Acetyl-CoA <=> CoA + 3-Oxododecanoyl-CoA (R04742, EC 2.3.1.16). Catalysed by acetyl-CoA acyltransferase: KI612_12325, KI612_13215.
13) Decanoyl-CoA => trans-Dec-2-enoyl-CoA. Decanoyl-CoA + FAD <=> trans-Dec-2-enoyl-CoA + FADH2 (R04754, EC 1.3.99.-). Catalysed by acyl-CoA dehydrogenase: KI612_13320.
14) trans-Dec-2-enoyl-CoA <=> (S)-Hydroxydecanoyl-CoA. (S)-Hydroxydecanoyl-CoA <=> trans-Dec-2-enoyl-CoA + H2O (R04744, EC 4.2.1.17). Catalysed by enoyl-CoA hydratase: KI612_00790, KI612_07160; 3-hydroxyacyl-CoA dehydrogenase / enoyl-CoA hydratase / 3-hydroxybutyryl-CoA epimerase: KI612_13305.
15) (S)-Hydroxydecanoyl-CoA <=> 3-Oxodecanoyl-CoA. (S)-Hydroxydecanoyl-CoA + NAD+ <=> 3-Oxodecanoyl-CoA + NADH + H+ (R04743, EC 1.1.1.35). Catalysed by 3-hydroxyacyl-CoA dehydrogenase: KI612_12320, KI612_13220.
16) 3-Oxodecanoyl-CoA <=> Octanoyl-CoA + Acetyl-CoA. Octanoyl-CoA + Acetyl-CoA <=> CoA + 3-Oxodecanoyl-CoA (R03778, EC 2.3.1.16). Catalysed by acetyl-CoA acyltransferase: KI612_12325, KI612_13215.
17) Octanoyl-CoA => trans-Oct-2-enoyl-CoA. Octanoyl-CoA + FAD <=> trans-Oct-2-enoyl-CoA + FADH2 (R03777, EC 1.3.99.-). Catalysed by acyl-CoA dehydrogenase: KI612_13320.
18) trans-Oct-2-enoyl-CoA <=> (S)-3-Hydroxyoctanoyl-CoA. (S)-3-Hydroxyoctanoyl-CoA <=> trans-Oct-2-enoyl-CoA + H2O (R04746, EC 4.2.1.17). Catalysed by enoyl-CoA hydratase: KI612_00790, KI612_07160; 3-hydroxyacyl-CoA dehydrogenase / enoyl-CoA hydratase / 3-hydroxybutyryl-CoA epimerase: KI612_13305.
19) (S)-3-Hydroxyoctanoyl-CoA <=> 3-Oxooctanoyl-CoA. (S)-3-Hydroxyoctanoyl-CoA + NAD+ <=> 3-Oxooctanoyl-CoA + NADH + H+ (R04745, EC 1.1.1.35). Catalysed by 3-hydroxyacyl-CoA dehydrogenase / enoyl-CoA hydratase / 3-hydroxybutyryl-CoA epimerase: KI612_13305; 3-hydroxyacyl-CoA dehydrogenase: KI612_12320, KI612_13220.
20) 3-Oxooctanoyl-CoA <=> Hexanoyl-CoA + Acetyl-CoA. Hexanoyl-CoA + Acetyl-CoA <=> CoA + 3-Oxooctanoyl-CoA (R04747, EC 2.3.1.16). Catalysed by acetyl-CoA acyltransferase: KI612_12325, KI612_13215.
21) Hexanoyl-CoA => trans-Hex-2-enoyl-CoA. Hexanoyl-CoA + FAD <=> trans-Hex-2-enoyl-CoA + FADH2 (R04751, EC 1.3.8.1, 1.3.99.-). Catalysed by butyryl-CoA dehydrogenase: KI612_00415; acyl-CoA dehydrogenase: KI612_13320.
22) trans-Hex-2-enoyl-CoA <=> (S)-Hydroxyhexanoyl-CoA. (S)-Hydroxyhexanoyl-CoA <=> trans-Hex-2-enoyl-CoA + H2O (R04749, EC 4.2.1.17). Catalysed by enoyl-CoA hydratase: KI612_00790, KI612_07160; 3-hydroxyacyl-CoA dehydrogenase / enoyl-CoA hydratase / 3-hydroxybutyryl-CoA epimerase: KI612_13305.
23) (S)-Hydroxyhexanoyl-CoA <=> 3-Oxohexanoyl-CoA. (S)-Hydroxyhexanoyl-CoA + NAD+ <=> 3-Oxohexanoyl-CoA + NADH + H+ (R04748, EC 1.1.1.35). Catalysed by 3-hydroxyacyl-CoA dehydrogenase / enoyl-CoA hydratase / 3-hydroxybutyryl-CoA epimerase: KI612_13305; 3-hydroxyacyl-CoA dehydrogenase: KI612_12320, KI612_13220.
24) 3-Oxohexanoyl-CoA <=> Butanoyl-CoA + Acetyl-CoA. Acetyl-CoA + Butanoyl-CoA <=> CoA + 3-Oxohexanoyl-CoA (R01177, EC 2.3.1.16, 2.3.1.9). Catalysed by acetyl-CoA C-acetyltransferase: KI612_00420, KI612_06465, KI612_13315; acetyl-CoA acyltransferase: KI612_12325, KI612_13215.
25) Butanoyl-CoA <=> Crotonoyl-CoA. Butanoyl-CoA + FAD <=> FADH2 + Crotonoyl-CoA (R01175, EC 1.3.8.1, 1.3.99.-). Catalysed by butyryl-CoA dehydrogenase: KI612_00415; acyl-CoA dehydrogenase: KI612_13320.
26) Crotonoyl-CoA <=> (S)-3-Hydroxybutanoyl-CoA. (S)-3-Hydroxybutanoyl-CoA <=> Crotonoyl-CoA + H2O (R03026, EC 4.2.1.17). Catalysed by enoyl-CoA hydratase: KI612_00790, KI612_07160; 3-hydroxyacyl-CoA dehydrogenase / enoyl-CoA hydratase / 3-hydroxybutyryl-CoA epimerase: KI612_13305.
27) (S)-3-Hydroxybutanoyl-CoA <=> Acetoacetyl-CoA. (S)-3-Hydroxybutanoyl-CoA + NAD+ <=> Acetoacetyl-CoA + NADH + H+ (R01975, EC 1.1.1.35). Catalysed by 3-hydroxyacyl-CoA dehydrogenase / enoyl-CoA hydratase / 3-hydroxybutyryl-CoA epimerase: KI612_13305; 3-hydroxyacyl-CoA dehydrogenase: KI612_12320, KI612_13220.
28) Acetoacetyl-CoA <=> Acetyl-CoA. 2 Acetyl-CoA <=> CoA + Acetoacetyl-CoA (R00238, EC 2.3.1.16, 2.3.1.9). Catalysed by acetyl-CoA C-acetyltransferase: KI612_00420, KI612_06465, KI612_13315; acetyl-CoA acyltransferase: KI612_12325, KI612_13215.

Fatty acid biosynthesis, initiation (module M00082, complete in this genome)
1) Acetyl-CoA => Malonyl-CoA. ATP + Acetyl-CoA + HCO3- <=> ADP + Orthophosphate + Malonyl-CoA (R00742, EC 6.4.1.2). Catalysed by acetyl-CoA carboxylase, biotin carboxylase subunit: accC (KI612_18760); acetyl-CoA carboxylase carboxyl transferase subunit alpha: KI612_16025; acetyl-CoA carboxylase carboxyl transferase subunit beta: accD (KI612_15860); acetyl-CoA carboxylase biotin carboxyl carrier protein: KI612_18765.
2) Malonyl-CoA => Malonyl-[acyl-carrier protein]. Malonyl-CoA + Acyl-carrier protein <=> CoA + Malonyl-[acyl-carrier protein] (R01626, EC 2.3.1.39). Catalysed by [acyl-carrier-protein] S-malonyltransferase: fabD (KI612_09290).
3) From the substrate of step 1: Acetyl-CoA => Acetyl-[acyl-carrier protein]. Reaction R01624. No gene is listed for this step.
4) Acetyl-[acyl-carrier protein] + Malonyl-[acyl-carrier protein] => Acetoacetyl-[acp]. Reaction R04355 (KI612_10300, KI612_19750, fabF, KI612_19690), as in step 1 of module M00083.
Alternative to steps 3-4: Acetyl-CoA + Malonyl-[acyl-carrier protein] => Acetoacetyl-[acp]. Acetyl-CoA + Malonyl-[acyl-carrier protein] <=> Acetoacetyl-[acp] + CoA + CO2 (R10707, EC 2.3.1.180). Catalysed by 3-oxoacyl-[acyl-carrier-protein] synthase III: KI612_09285, KI612_10270.

Further reactions
Hexadecanoic acid => Palmitoyl-CoA. ATP + Hexadecanoic acid + CoA <=> AMP + Palmitoyl-CoA + Diphosphate (R01280, EC 6.2.1.3). Catalysed by long-chain-fatty-acid---CoA ligase: KI612_00750, KI612_01185, KI612_13200.
Hexadecanoyl-[acp] => 3-Oxostearoyl-[acp]. Hexadecanoyl-[acp] + Malonyl-[acyl-carrier protein] <=> 3-Oxostearoyl-[acp] + Acyl-carrier protein + CO2 (R07762, EC 2.3.1.179, 2.3.1.41). Catalysed by 3-oxoacyl-[acyl-carrier-protein] synthase I: KI612_10300, KI612_19750; 3-oxoacyl-[acyl-carrier-protein] synthase II: fabF, KI612_19690.
3-Oxostearoyl-[acp] => (3R)-3-Hydroxyoctadecanoyl-[acyl-carrier protein]. 3-Oxostearoyl-[acp] + NADPH + H+ <=> (3R)-3-Hydroxyoctadecanoyl-[acyl-carrier protein] + NADP+ (R07763, EC 1.1.1.100). Catalysed by 3-oxoacyl-[acyl-carrier protein] reductase: fabG.
(3R)-3-Hydroxyoctadecanoyl-[acyl-carrier protein] => (2E)-Octadecenoyl-[acp]. (3R)-3-Hydroxyoctadecanoyl-[acyl-carrier protein] <=> (2E)-Octadecenoyl-[acp] + H2O (R07764, EC 2.3.1.-, 4.2.1.-). Catalysed by 3-hydroxyacyl-[acyl-carrier-protein] dehydratase: fabZ.
(2E)-Octadecenoyl-[acp] => Octadecanoyl-[acyl-carrier protein]. (2E)-Octadecenoyl-[acp] + NADH + H+ <=> Octadecanoyl-[acyl-carrier protein] + NAD+ (R07765, EC 1.3.1.9). Catalysed by enoyl-[acyl-carrier protein] reductase I: fabI.

Modules complete in this genome
beta-Oxidation, acyl-CoA synthesis (M00086)
Fatty acid biosynthesis, initiation (M00082)
Fatty acid biosynthesis, elongation (M00083)
beta-Oxidation (M00087)
